2-Oxocarboxylic acid metabolism - Psychrobacter cryohalolentis
KEGG pathway pcr01210
Organism: Psychrobacter cryohalolentis (Prokaryotes > Bacteria > other Gammaproteobacteria > Psychrobacter)
Derived from the reference map by orthology, which does not show that the pathway is active here.
Class: Pathway map

2-Oxocarboxylic acids, also called 2-oxo acids and alpha-keto acids, are the most elementary set of metabolites that includes pyruvate (2-oxopropanoate), 2-oxobutanoate, oxaloacetate (2-oxosuccinate) and 2-oxoglutarate. This diagram illustrates the architecture of chain extension and modification reaction modules for 2-oxocarboxylic acids. The chain extension module RM001 is a tricarboxylic pathway where acetyl-CoA derived carbon is used to extend the chain length by one. The chain modification modules RM002 (including RM032) and RM033, together with a reductive amination step (RC00006 or RC00036), generate basic and branched-chain amino acids, respectively. The modification module RM030 is used in the biosynthesis of glucosinolates, a class of plant secondary metabolites, for conversion to oxime followed by addition of thio-glucose moiety. Furthermore, the chain extension from 2-oxoadipate to 2-oxosuberate is followed by coenzyme B biosynthesis in methonogenic archaea.

[Valine/isoleucine biosynthesis, pyruvate => valine / 2-oxobutanoate => isoleucine (module M00019, complete in this genome)]
Step 1: Pyruvate => (S)-2-Acetolactate. (S)-2-Acetolactate + CO2 <=> 2 Pyruvate (R00226, EC 2.2.1.6). Catalysed by acetolactate synthase I/II/III large subunit: Pcryo_0522, Pcryo_1549; acetolactate synthase I/III small subunit: Pcryo_0523.
Step 2: (S)-2-Acetolactate <=> 3-Hydroxy-3-methyl-2-oxobutanoic acid (R05071, EC 1.1.1.86). Catalysed by ketol-acid reductoisomerase: Pcryo_0524.
Step 3: 3-Hydroxy-3-methyl-2-oxobutanoic acid => (R)-2,3-Dihydroxy-3-methylbutanoate. (R)-2,3-Dihydroxy-3-methylbutanoate + NADP+ <=> 3-Hydroxy-3-methyl-2-oxobutanoic acid + NADPH + H+ (R04440, EC 1.1.1.86). Catalysed by ketol-acid reductoisomerase: Pcryo_0524.
  Alternative to steps 2-3: (S)-2-Acetolactate => (R)-2,3-Dihydroxy-3-methylbutanoate. (R)-2,3-Dihydroxy-3-methylbutanoate + NADP+ <=> (S)-2-Acetolactate + NADPH + H+ (R04439, EC 1.1.1.86). Catalysed by ketol-acid reductoisomerase: Pcryo_0524.
Step 4: (R)-2,3-Dihydroxy-3-methylbutanoate => 3-Methyl-2-oxobutanoic acid. (R)-2,3-Dihydroxy-3-methylbutanoate <=> 3-Methyl-2-oxobutanoic acid + H2O (R04441, EC 4.2.1.9). Catalysed by dihydroxy-acid dehydratase: Pcryo_1074.
Step 5: 3-Methyl-2-oxobutanoic acid <=> L-Valine. L-Valine + 2-Oxoglutarate <=> 3-Methyl-2-oxobutanoic acid + L-Glutamate (R01214, EC 2.6.1.42). Catalysed by branched-chain amino acid aminotransferase: Pcryo_1176.
Step 6: New starting compound: 2-Oxobutanoate => (S)-2-Aceto-2-hydroxybutanoate. Pyruvate + 2-Oxobutanoate <=> (S)-2-Aceto-2-hydroxybutanoate + CO2 (R08648, EC 2.2.1.6). Catalysed by acetolactate synthase I/II/III large subunit: Pcryo_0522, Pcryo_1549; acetolactate synthase I/III small subunit: Pcryo_0523.
Step 7: (S)-2-Aceto-2-hydroxybutanoate <=> (R)-3-Hydroxy-3-methyl-2-oxopentanoate (R05069, EC 1.1.1.86). Catalysed by ketol-acid reductoisomerase: Pcryo_0524.
Step 8: (R)-3-Hydroxy-3-methyl-2-oxopentanoate => (R)-2,3-Dihydroxy-3-methylpentanoate. (R)-2,3-Dihydroxy-3-methylpentanoate + NADP+ <=> (R)-3-Hydroxy-3-methyl-2-oxopentanoate + NADPH + H+ (R05068, EC 1.1.1.86). Catalysed by ketol-acid reductoisomerase: Pcryo_0524.
Step 9: (R)-2,3-Dihydroxy-3-methylpentanoate => (S)-3-Methyl-2-oxopentanoic acid. (R)-2,3-Dihydroxy-3-methylpentanoate <=> (S)-3-Methyl-2-oxopentanoic acid + H2O (R05070, EC 4.2.1.9). Catalysed by dihydroxy-acid dehydratase: Pcryo_1074.
Step 10: (S)-3-Methyl-2-oxopentanoic acid <=> L-Isoleucine. L-Isoleucine + 2-Oxoglutarate <=> (S)-3-Methyl-2-oxopentanoic acid + L-Glutamate (R02199, EC 2.6.1.42). Catalysed by branched-chain amino acid aminotransferase: Pcryo_1176.

[Citrate cycle, first carbon oxidation, oxaloacetate => 2-oxoglutarate (module M00010, complete in this genome)]
Step 1: Oxaloacetate + Acetyl-CoA => Citrate. Citrate + CoA <=> Acetyl-CoA + H2O + Oxaloacetate (R00351, EC 2.3.3.1, 2.3.3.5). Catalysed by citrate synthase: Pcryo_0106; 2-methylcitrate synthase: Pcryo_1310.
Step 2: Citrate => Isocitrate. Citrate <=> cis-Aconitate + H2O (R01325, EC 4.2.1.3). Catalysed by aconitate hydratase: Pcryo_2384; aconitate hydratase 2 / 2-methylisocitrate dehydratase: Pcryo_0746. Then: Isocitrate <=> cis-Aconitate + H2O (R01900, EC 4.2.1.3). Catalysed by aconitate hydratase: Pcryo_2384; aconitate hydratase 2 / 2-methylisocitrate dehydratase: Pcryo_0746. Alternatively: Citrate <=> Isocitrate (R01324, EC 4.2.1.3). Catalysed by aconitate hydratase: Pcryo_2384; aconitate hydratase 2 / 2-methylisocitrate dehydratase: Pcryo_0746.
Step 3: Isocitrate => 2-Oxoglutarate. Isocitrate + NADP+ <=> Oxalosuccinate + NADPH + H+ (R01899, EC 1.1.1.42). Catalysed by isocitrate dehydrogenase: Pcryo_0314, Pcryo_0315. Then: Oxalosuccinate <=> 2-Oxoglutarate + CO2 (R00268, EC 1.1.1.42). Catalysed by isocitrate dehydrogenase: Pcryo_0314, Pcryo_0315. Alternatively: Isocitrate + NADP+ <=> 2-Oxoglutarate + CO2 + NADPH + H+ (R00267, EC 1.1.1.42). Catalysed by isocitrate dehydrogenase: Pcryo_0314, Pcryo_0315.

[Ornithine biosynthesis, glutamate => ornithine (module M00028, complete in this genome)]
Step 1: L-Glutamate => N-Acetyl-L-glutamate. Acetyl-CoA + L-Glutamate <=> CoA + N-Acetyl-L-glutamate (R00259, EC 2.3.1.1). Catalysed by glutamate N-acetyltransferase / amino-acid N-acetyltransferase: Pcryo_1193; amino-acid N-acetyltransferase: Pcryo_2405.
Step 2: N-Acetyl-L-glutamate => N-Acetyl-L-glutamate 5-phosphate. ATP + N-Acetyl-L-glutamate <=> ADP + N-Acetyl-L-glutamate 5-phosphate (R02649, EC 2.7.2.8). Catalysed by acetylglutamate kinase: Pcryo_0568.
Step 3: N-Acetyl-L-glutamate 5-phosphate => N-Acetyl-L-glutamate 5-semialdehyde. N-Acetyl-L-glutamate 5-semialdehyde + Orthophosphate + NADP+ <=> N-Acetyl-L-glutamate 5-phosphate + NADPH + H+ (R03443, EC 1.2.1.38). Catalysed by N-acetyl-gamma-glutamyl-phosphate reductase: Pcryo_1680.
Step 4: N-Acetyl-L-glutamate 5-semialdehyde => N-Acetylornithine. N-Acetylornithine + 2-Oxoglutarate <=> N-Acetyl-L-glutamate 5-semialdehyde + L-Glutamate (R02283, EC 2.6.1.11). Catalysed by acetylornithine/N-succinyldiaminopimelate aminotransferase: Pcryo_1405.
Step 5: N-Acetylornithine => L-Ornithine. N-Acetylornithine + H2O <=> Acetate + L-Ornithine (R00669, EC 3.5.1.16). Catalysed by acetylornithine deacetylase: Pcryo_2049. Alternatively: N-Acetylornithine + L-Glutamate <=> L-Ornithine + N-Acetyl-L-glutamate (R02282, EC 2.3.1.35). Catalysed by glutamate N-acetyltransferase / amino-acid N-acetyltransferase: Pcryo_1193.

[Leucine biosynthesis, 2-oxoisovalerate => 2-oxoisocaproate (module M00432, complete in this genome)]
Step 1: 3-Methyl-2-oxobutanoic acid + Acetyl-CoA => alpha-Isopropylmalate. alpha-Isopropylmalate + CoA <=> Acetyl-CoA + 3-Methyl-2-oxobutanoic acid + H2O (R01213, EC 2.3.3.13). Catalysed by 2-isopropylmalate synthase: Pcryo_1162.
Step 2: alpha-Isopropylmalate => (2R,3S)-3-Isopropylmalate. alpha-Isopropylmalate <=> 2-Isopropylmaleate + H2O (R03968, EC 4.2.1.33). Catalysed by 3-isopropylmalate/(R)-2-methylmalate dehydratase large subunit: Pcryo_1574; 3-isopropylmalate/(R)-2-methylmalate dehydratase small subunit: Pcryo_1573. Then: (2R,3S)-3-Isopropylmalate <=> 2-Isopropylmaleate + H2O (R04001, EC 4.2.1.33). Catalysed by 3-isopropylmalate/(R)-2-methylmalate dehydratase large subunit: Pcryo_1574; 3-isopropylmalate/(R)-2-methylmalate dehydratase small subunit: Pcryo_1573.
Step 3: (2R,3S)-3-Isopropylmalate => 4-Methyl-2-oxopentanoate. (2R,3S)-3-Isopropylmalate + NAD+ <=> (2S)-2-Isopropyl-3-oxosuccinate + NADH + H+ (R04426, EC 1.1.1.85). Catalysed by 3-isopropylmalate dehydrogenase: Pcryo_1571. Then: 4-Methyl-2-oxopentanoate + CO2 <=> (2S)-2-Isopropyl-3-oxosuccinate (R01652). Non-enzymatic.

[Isoleucine biosynthesis, pyruvate => 2-oxobutanoate (module M00535, partly present)]
Step 1: Pyruvate => (R)-2-Methylmalate. Reaction R07399. No gene is listed for this step.
Step 2: (R)-2-Methylmalate => 2-Methylmaleate. (R)-2-Methylmalate <=> 2-Methylmaleate + H2O (R03896, EC 4.2.1.35). Catalysed by 3-isopropylmalate/(R)-2-methylmalate dehydratase large subunit: Pcryo_1574; 3-isopropylmalate/(R)-2-methylmalate dehydratase small subunit: Pcryo_1573.
Step 3: 2-Methylmaleate => D-erythro-3-Methylmalate. 2-Methylmaleate + H2O <=> D-erythro-3-Methylmalate (R03898, EC 4.2.1.35). Catalysed by 3-isopropylmalate/(R)-2-methylmalate dehydratase large subunit: Pcryo_1574; 3-isopropylmalate/(R)-2-methylmalate dehydratase small subunit: Pcryo_1573.
Step 4: D-erythro-3-Methylmalate => 2-Oxobutanoate. 2-Oxobutanoate + CO2 + NADH + H+ <=> D-erythro-3-Methylmalate + NAD+ (R00994, EC 1.1.1.85). Catalysed by 3-isopropylmalate dehydrogenase: Pcryo_1571.

[Further reactions]
  L-Aspartate => 4-Phospho-L-aspartate. ATP + L-Aspartate <=> ADP + 4-Phospho-L-aspartate (R00480, EC 2.7.2.4). Catalysed by aspartate kinase: Pcryo_1639.
  4-Phospho-L-aspartate => L-Aspartate 4-semialdehyde. L-Aspartate 4-semialdehyde + Orthophosphate + NADP+ <=> 4-Phospho-L-aspartate + NADPH + H+ (R02291, EC 1.2.1.11). Catalysed by aspartate-semialdehyde dehydrogenase: Pcryo_1701.
  2-Oxoglutarate <=> L-Glutamate. L-Alanine + 2-Oxoglutarate <=> Pyruvate + L-Glutamate (R00258, EC 2.6.1.2). Catalysed by alanine-synthesizing transaminase: Pcryo_0692.
  2-Oxoglutarate => Succinyl-CoA. 2-Oxoglutarate + CoA + NAD+ <=> Succinyl-CoA + CO2 + NADH + H+ (R08549, EC 1.2.1.105). Catalysed by 2-oxoglutarate dehydrogenase E1 component: Pcryo_0111; dihydrolipoyl dehydrogenase: Pcryo_0113, Pcryo_0774; 2-oxoglutarate dehydrogenase E2 component (dihydrolipoamide succinyltransferase): Pcryo_0112.
  2-Oxoadipate => Glutaryl-CoA. 2-Oxoadipate + CoA + NAD+ <=> Glutaryl-CoA + CO2 + NADH + H+ (R01933, EC 1.2.1.-). Catalysed by dihydrolipoyl dehydrogenase: Pcryo_0113, Pcryo_0774; 2-oxoglutarate dehydrogenase E2 component (dihydrolipoamide succinyltransferase): Pcryo_0112.
  Pyruvate => Acetyl-CoA. Pyruvate + CoA + NAD+ <=> Acetyl-CoA + CO2 + NADH + H+ (R00209, EC 1.2.1.104). Catalysed by pyruvate dehydrogenase E1 component: Pcryo_1050; dihydrolipoyl dehydrogenase: Pcryo_0113, Pcryo_0774; pyruvate dehydrogenase E2 component (dihydrolipoyllysine-residue acetyltransferase): Pcryo_1051.
  3-Methyl-2-oxobutanoic acid => 2-Methylpropanoyl-CoA. 3-Methyl-2-oxobutanoic acid + CoA + NAD+ <=> 2-Methylpropanoyl-CoA + CO2 + NADH + H+ (R01210, EC 1.2.1.25). Catalysed by dihydrolipoyl dehydrogenase: Pcryo_0113, Pcryo_0774.
  2-Oxobutanoate <=> (S)-2-Aminobutanoate. (S)-2-Aminobutanoate + 2-Oxoglutarate <=> 2-Oxobutanoate + L-Glutamate (R10991, EC 2.6.1.42). Catalysed by branched-chain amino acid aminotransferase: Pcryo_1176.
  (S)-3-Methyl-2-oxopentanoic acid => (S)-2-Methylbutanoyl-CoA. (S)-3-Methyl-2-oxopentanoic acid + CoA + NAD+ <=> (S)-2-Methylbutanoyl-CoA + CO2 + NADH + H+ (R03171, EC 1.2.1.25). Catalysed by dihydrolipoyl dehydrogenase: Pcryo_0113, Pcryo_0774.
  alpha-Isopropylmalate => (2R,3S)-3-Isopropylmalate. (2R,3S)-3-Isopropylmalate <=> alpha-Isopropylmalate (R10170, EC 4.2.1.33). Catalysed by 3-isopropylmalate/(R)-2-methylmalate dehydratase large subunit: Pcryo_1574; 3-isopropylmalate/(R)-2-methylmalate dehydratase small subunit: Pcryo_1573.
  (2R,3S)-3-Isopropylmalate => 4-Methyl-2-oxopentanoate. (2R,3S)-3-Isopropylmalate + NAD+ <=> 4-Methyl-2-oxopentanoate + CO2 + NADH + H+ (R10052, EC 1.1.1.85). Catalysed by 3-isopropylmalate dehydrogenase: Pcryo_1571.
  4-Methyl-2-oxopentanoate <=> L-Leucine. L-Leucine + 2-Oxoglutarate <=> 4-Methyl-2-oxopentanoate + L-Glutamate (R01090, EC 2.6.1.42). Catalysed by branched-chain amino acid aminotransferase: Pcryo_1176.
  4-Methyl-2-oxopentanoate => 3-Methylbutanoyl-CoA. 4-Methyl-2-oxopentanoate + CoA + NAD+ <=> 3-Methylbutanoyl-CoA + CO2 + NADH + H+ (R01651, EC 1.2.1.25). Catalysed by dihydrolipoyl dehydrogenase: Pcryo_0113, Pcryo_0774.
  L-Alanine <=> Pyruvate. L-Alanine + Glyoxylate <=> Pyruvate + Glycine (R00369, EC 2.6.1.44). Catalysed by alanine-glyoxylate transaminase / serine-glyoxylate transaminase / serine-pyruvate transaminase: Pcryo_0981.
  2-(2'-Methylthio)ethylmalic acid <=> 3-(2'-Methylthio)ethylmalic acid (R08620, EC 4.2.1.170). Catalysed by 3-isopropylmalate/(R)-2-methylmalate dehydratase large subunit: Pcryo_1574.
  Links 2-Oxo-5-methylthiopentanoic acid and Homomethionine. 2-Oxo-5-methylthiopentanoic acid + L-Amino acid <=> Homomethionine + 2-Oxo acid (R08622, EC 2.6.1.-). Catalysed by branched-chain amino acid aminotransferase: Pcryo_1176.
  2-(3'-Methylthio)propylmalic acid <=> 3-(3'-Methylthio)propylmalic acid (R08624, EC 4.2.1.170). Catalysed by 3-isopropylmalate/(R)-2-methylmalate dehydratase large subunit: Pcryo_1574.
  Links 2-Oxo-6-methylthiohexanoic acid and Dihomomethionine. 2-Oxo-6-methylthiohexanoic acid + L-Amino acid <=> Dihomomethionine + 2-Oxo acid (R08626, EC 2.6.1.-). Catalysed by branched-chain amino acid aminotransferase: Pcryo_1176.
  2-(4'-Methylthio)butylmalic acid <=> 3-(4'-Methylthio)butylmalic acid (R08628, EC 4.2.1.170). Catalysed by 3-isopropylmalate/(R)-2-methylmalate dehydratase large subunit: Pcryo_1574.
  2-(5'-Methylthio)pentylmalic acid <=> 3-(5'-Methylthio)pentylmalic acid (R08634, EC 4.2.1.170). Catalysed by 3-isopropylmalate/(R)-2-methylmalate dehydratase large subunit: Pcryo_1574.
  2-(6'-Methylthio)hexylmalic acid <=> 3-(6'-Methylthio)hexylmalic acid (R08641, EC 4.2.1.170). Catalysed by 3-isopropylmalate/(R)-2-methylmalate dehydratase large subunit: Pcryo_1574.
  2-(7'-Methylthio)heptylmalic acid <=> 3-(7'-Methylthio)heptylmalic acid (R08645, EC 4.2.1.170). Catalysed by 3-isopropylmalate/(R)-2-methylmalate dehydratase large subunit: Pcryo_1574.

[Modules complete in this genome]
  Valine/isoleucine biosynthesis, pyruvate => valine / 2-oxobutanoate => isoleucine (M00019)
  Ornithine biosynthesis, glutamate => ornithine (M00028)
  Citrate cycle, first carbon oxidation, oxaloacetate => 2-oxoglutarate (M00010)
  Citrate cycle, second carbon oxidation, 2-oxoglutarate => oxaloacetate (M00011)
  Leucine biosynthesis, 2-oxoisovalerate => 2-oxoisocaproate (M00432)
  Pyruvate oxidation, pyruvate => acetyl-CoA (M00307)

[Related pathways]
  Citrate cycle (TCA cycle); Arginine biosynthesis; Alanine, aspartate and glutamate metabolism; Glycine, serine and threonine metabolism; Cysteine and methionine metabolism; Valine, leucine and isoleucine biosynthesis; Lysine biosynthesis; Lysine degradation; Pyruvate metabolism; Propanoate metabolism; Methane metabolism
